Lysine degradation in an organism or community that the file does not name
Subsystem of FNEF8-bin_29_2 (celawson87/reverseEcology), a genome-scale metabolic model of an organism or community that the file does not name. It holds 5 reactions and 5 genes.
The model file names no subsystems; reactions are grouped by the subsystem or pathway that their identifiers have in BiGG, VMH, KEGG or MetaCyc, so a group may be only a fragment of its pathway.

1. Butanoyl-CoA:(acceptor) 2,3-oxidoreductase (rxn00868_c), EC 1.3.1.44, 1.3.8.1
   NADH + H+ + Crotonyl-CoA → NAD + Butyryl-CoA  (cytosol)
   Genes: FNEF8-bin_29_2_CDS_4082

2. 5-Aminopentanamide amidohydrolase (rxn01630_c), EC 3.5.1.30
   H2O + 5-Aminopentanamide → NH3 + 5-Aminopentanoate  (cytosol)
   Genes: FNEF8-bin_29_2_CDS_2680 or FNEF8-bin_29_2_CDS_2680

3. N2 D 1 carboxylethyl L lysine NADP oxidoreductase L lysine forming (rxn00314_c), EC 1.5.1.16
   H2O + NADP + Lysopine ⇌ NADPH + Pyruvate + L-Lysine + H+  (cytosol)
   Genes: FNEF8-bin_29_2_CDS_3283

4. L lysine carboxy lyase cadaverine forming (rxn00322_c), EC 4.1.1.18
   L-Lysine + H+ → CO2 + Cadaverine  (cytosol)
   Genes: FNEF8-bin_29_2_CDS_4353

5. lysine_racemase (rxn00320_c), EC 5.1.1.5, 5.1.1.9
   L-Lysine ⇌ D-Lysine  (cytosol)
   Genes: FNEF8-bin_29_2_CDS_4257